Phenylalanine, tyrosine and tryptophan biosynthesis in Saccharomyces cerevisiae S288C
Subsystem of Model Exported from COBRA Toolbox (hongzhonglu/yeast_GEM_multi_omics_analysis), a genome-scale metabolic model of Saccharomyces cerevisiae S288C. It holds 18 reactions and 13 genes.

reaction | equation | compartment | EC | gene rule | PMID
2-deoxy-D-arabino-heptulosonate 7-phosphate synthetase | D-erythrose 4-phosphate + H2O + phosphoenolpyruvate → 7-phospho-2-dehydro-3-deoxy-D-arabino-heptonic acid + phosphate | cytoplasm | - | ARO3 [YDR035W] or ARO4 [YBR249C] | -
3-deoxy-D-arabino-heptulosonate 7-phosphate synthetase | D-erythrose 4-phosphate + H2O + phosphoenolpyruvate → 7-phospho-2-dehydro-3-deoxy-D-arabino-heptonic acid + phosphate | cytoplasm | - | ARO4 [YBR249C] or ARO3 [YDR035W] | -
3-dehydroquinate synthase | 7-phospho-2-dehydro-3-deoxy-D-arabino-heptonic acid → 3-dehydroquinate + phosphate | cytoplasm | - | ARO1 [YDR127W] | -
3-dehydroquinate dehydratase | 3-dehydroquinate → 3-dehydroshikimate + H2O | cytoplasm | - | ARO1 [YDR127W] | -
shikimate dehydrogenase | 3-dehydroshikimate + H+ + NADPH → NADP(+) + shikimate | cytoplasm | - | ARO1 [YDR127W] | -
prephenate dehydrogenase (NADP) | NADP(+) + prephenate → 3-(4-hydroxyphenyl)pyruvate + carbon dioxide + NADPH | cytoplasm | - | TYR1 [YBR166C] | -
shikimate kinase | ATP + shikimate → 3-phosphoshikimic acid + ADP + H+ | cytoplasm | - | ARO1 [YDR127W] | -
3-phosphoshikimate 1-carboxyvinyltransferase | 3-phosphoshikimic acid + phosphoenolpyruvate → 5-O-(1-carboxyvinyl)-3-phosphoshikimic acid + phosphate | cytoplasm | - | ARO1 [YDR127W] | -
chorismate synthase | 5-O-(1-carboxyvinyl)-3-phosphoshikimic acid → chorismate + phosphate | cytoplasm | - | ARO2 [YGL148W] | -
anthranilate synthase | chorismate + L-glutamine → anthranilate + H+ + L-glutamate + pyruvate | cytoplasm | - | TRP2 [YER090W] and TRP3 [YKL211C] | -
anthranilate phosphoribosyltransferase | anthranilate + PRPP → diphosphate + N-(5-phospho-beta-D-ribosyl)anthranilate | cytoplasm | - | TRP4 [YDR354W] | -
phosphoribosylanthranilate isomerase | N-(5-phospho-beta-D-ribosyl)anthranilate → 1-(2-carboxyphenylamino)-1-deoxy-D-ribulose 5-phosphate | cytoplasm | - | TRP1 [YDR007W] | -
indole-3-glycerol-phosphate synthase | 1-(2-carboxyphenylamino)-1-deoxy-D-ribulose 5-phosphate + H+ → 1-C-(indol-3-yl)glycerol 3-phosphate + carbon dioxide + H2O | cytoplasm | - | TRP3 [YKL211C] | -
tryptophan synthase (indoleglycerol phosphate) | 1-C-(indol-3-yl)glycerol 3-phosphate + L-serine → glyceraldehyde 3-phosphate + H2O + L-tryptophan | cytoplasm | - | TRP5 [YGL026C] | -
tryptophan transaminase | 2-oxoglutarate + L-tryptophan → indole-3-pyruvate + L-glutamate | cytoplasm | - | ARO8 [YGL202W] | -
phenylalanine transaminase | 2-oxoglutarate + L-phenylalanine ⇌ keto-phenylpyruvate + L-glutamate | cytoplasm | - | ARO8 [YGL202W] | -
chorismate mutase | chorismate → prephenate | cytoplasm | - | ARO7 [YPR060C] | -
prephenate dehydratase | H+ + prephenate → carbon dioxide + H2O + keto-phenylpyruvate | cytoplasm | - | PHA2 [YNL316C] | -

Genes: ARO3, ARO4, ARO1, TRP4, TRP2, TRP3, ARO7, ARO2, ARO8, TRP1, PHA2, TYR1, TRP5